Achromobacter xylosoxidans GCA_022488515.1 (cristalzucsd/Achromobacter_xylosoxidans): Nitrogen metabolism
Organism: Achromobacter xylosoxidans
16 reactions and 18 genes.
The model file names no subsystems; reactions are grouped by the subsystem or pathway that their identifiers have in BiGG, VMH, KEGG or MetaCyc, so a group may be only a fragment of its pathway.

reaction | equation | compartment | EC | gene rule | PMID
Nitric oxide dioxygenase | 2 O2 + 2 Nitric oxide + NADPH → H+ + NADP+ + 2 Nitrate | cytoplasm | 1.14.12.17 | G_MCH4573918__46__1 [MCH4573918.1] | -
Nitrate reductase (NADH) | H+ + NADH + Nitrate ⇌ NAD+ + H2O + Nitrite | cytoplasm | 1.7.1.2 | G_MCH4573661__46__1 [MCH4573661.1] and G_MCH4577884__46__1 [MCH4577884.1] | -
Nitrate reductase (NADH) | 5 H+ + 3 NADPH + Nitrite ⇌ Ammonium + 3 NADP+ + 2 H2O | cytoplasm | 1.7.1.4 | G_MCH4573659__46__1 [MCH4573659.1] and G_MCH4573660__46__1 [MCH4573660.1] | -
Nitric oxide dioxygenase | 2 O2 + 2 Nitric oxide + NADH → H+ + NAD+ + 2 Nitrate | cytoplasm | 1.14.12.17 | G_MCH4573918__46__1 [MCH4573918.1] | -
Phenethylamine oxidase | Phenethylamine + H2O + O2 → Ammonium + Phenylacetaldehyde + Hydrogen peroxide | periplasm | 1.4.3.4, 1.4.3.22, 1.4.3.21, 1.4.3.6 | - | -
Ureidoglycine aminohydrolase | H2O + S-ureidoglycine → Ammonium + (-)-Ureidoglycolate | cytoplasm | - | - | -
Ureidoglycolate hydrolase | 2 H+ + H2O + (-)-Ureidoglycolate → Glyoxylate + 2 Ammonium + CO2 | cytoplasm | 3.5.3.19, 3.5.1.116 | - | -
Nitrate reductase (Ubiquinol-8) | H2O [periplasm] + Nitrite [periplasm] + Ubiquinone-8 [cytoplasm] ⇌ Ubiquinol-8 [cytoplasm] + Nitrate [periplasm] | several | - | - | -
Formamidase | H2O + Formamide → Ammonium + Formate | cytoplasm | 3.5.1.49 | G_MCH4573257__46__1 [MCH4573257.1] | -
Urea carboxylase | Urea + ATP + Bicarbonate ⇌ H+ + ADP + Phosphate + Allophanate | cytoplasm | 6.3.4.6 | G_MCH4576684__46__1 [MCH4576684.1] | -
Allophanate hydrolase | 3 H+ + H2O + Allophanate ⇌ 2 Ammonium + 2 CO2 | cytoplasm | 3.5.1.54 | ((G_MCH4575034__46__1 [MCH4575034.1] or G_MCH4571584__46__1 [MCH4571584.1]) and (G_MCH4571585__46__1 [MCH4571585.1] or G_MCH4575035__46__1 [MCH4575035.1])) or G_MCH4576683__46__1 [MCH4576683.1] | -
NADH:flavorubredoxin oxidoreductase | H+ + 2 Nitric oxide + NADH → NAD+ + Nitrous oxide + H2O | cytoplasm | 1.7.1.14 | G_MCH4574400__46__1 [MCH4574400.1] and G_MCH4577279__46__1 [MCH4577279.1] | -
Oxamate transcarbamoylase | Phosphate + Oxalureate → Oxamate + Carbamoyl phosphate | cytoplasm | 2.1.3.5 | G_MCH4576530__46__1 [MCH4576530.1] | -
Carbamate kinase | Ammonium + ATP + CO2 ⇌ 2 H+ + ADP + Carbamoyl phosphate | cytoplasm | 2.7.2.2 | G_MCH4572058__46__1 [MCH4572058.1] | -
Allantoinase | H2O + Allantoin → H+ + Allantoate | cytoplasm | 3.5.2.5 | G_MCH4573181__46__1 [MCH4573181.1] | -
Cyanate aminohydrolase | 3 H+ + Cyanate + Bicarbonate → Ammonium + 2 CO2 | cytoplasm | 4.2.1.104 | G_MCH4571809__46__1 [MCH4571809.1] | -

Genes: G_MCH4573918__46__1, G_MCH4575034__46__1, G_MCH4571584__46__1, G_MCH4571585__46__1, G_MCH4575035__46__1, G_MCH4576683__46__1, G_MCH4573257__46__1, G_MCH4576684__46__1, G_MCH4573661__46__1, G_MCH4577884__46__1, G_MCH4574400__46__1, G_MCH4577279__46__1, G_MCH4576530__46__1, G_MCH4573659__46__1, G_MCH4573660__46__1, G_MCH4573181__46__1, G_MCH4572058__46__1, G_MCH4571809__46__1